GCA_001077535.2 (dienerlab/2026_strain_course): m-cresol degradation
Organism: an organism or community that the file does not name
10 reactions and 6 genes.

reaction | equation | compartment | EC | gene rule | PMID
4-Hydroxybenzaldehyde:NADP+ oxidoreductase | H2O + NADP + p-Hydroxybenzaldehyde <-> 2 H+ + NADPH + 4-Hydroxybenzoate | cytosol | 1.2.1.96 | CP011968_1_2153 or CP011968_1_621 | -
benzaldehyde:NADP+ oxidoreductase | H2O + NADP + Benzaldehyde <-> 2 H+ + NADPH + Benzoate | cytosol | 1.2.1.7 | CP011968_1_2153 | -
Phenylethylalcohol:NAD+ oxidoreductase | NAD + 2-phenylethanol <-> H+ + NADH + alpha-Tolualdehyde | cytosol | 1.1.1.1 | CP011968_1_1844 or CP011968_1_2867 or CP011968_1_2907 or CP011968_1_447 | -
4-Hydroxyphenylethanol:NAD+ oxidoreductase | NAD + Tyrosol <-> H+ + NADH + 4-Hydroxyphenylacetaldehyde | cytosol | 1.1.1.1 | CP011968_1_1844 or CP011968_1_2867 or CP011968_1_2907 or CP011968_1_447 | -
p-Methylbenzaldehyde:NADP+ oxidoreductase | H2O + NADP + p-Tolualdehyde <-> 2 H+ + NADPH + Toluate | cytosol | 1.2.1.7 | CP011968_1_2153 | -
Benzaldehyde dehydrogenase | H2O + NAD + p-Tolualdehyde <-> 2 H+ + NADH + Toluate | cytosol | 1.2.1.7 | CP011968_1_2153 | -
rxn03934 | H2O + NADP + o-Tolualdehyde <-> 2 H+ + NADPH + o-Toluate | cytosol | 1.2.1.7 | CP011968_1_2153 | -
rxn03935 | H2O + NADP + m-Tolualdehyde <-> 2 H+ + NADPH + m-toluate | cytosol | 1.2.1.7 | CP011968_1_2153 | -
Benzaldehyde dehydrogenase | H2O + NAD + m-Tolualdehyde <-> 2 H+ + NADH + m-toluate | cytosol | 1.2.1.7 | CP011968_1_2153 | -
3-hydroxybenzaldehyde:NADP+ oxidoreductase | H2O + NADP + 3-Hydroxybenzaldehyde <-> 2 H+ + NADPH + 3-Hydroxybenzoate | cytosol | 1.2.1.7 | CP011968_1_2153 | -

Genes: CP011968_1_2153, CP011968_1_621, CP011968_1_1844, CP011968_1_2867, CP011968_1_2907, CP011968_1_447